Transport in Thermocrinis albus DSM 14484
Subsystem of KBase model GCF_000025605.1, a genome-scale metabolic model of Thermocrinis albus DSM 14484. It holds 35 reactions and 17 genes.
The model file names no subsystems; reactions are grouped by the subsystem or pathway that their identifiers have in BiGG, VMH, KEGG or MetaCyc, so a group may be only a fragment of its pathway.

reaction | equation | compartment | EC | gene rule | PMID
rxn10344_c0: Lead (Pb+2) ABC transporter | H2O [cytosol] + ATP [cytosol] + Pb [cytosol] => ADP [cytosol] + Phosphate [cytosol] + H+ [cytosol] + Pb [extracellular space] | several | - | THAL_RS00990 | -
rxn05542_c0: oligopeptide-transporting ATPase | H2O [cytosol] + ATP [cytosol] + L-alanylglycine [extracellular space] => ADP [cytosol] + Phosphate [cytosol] + H+ [cytosol] + L-alanylglycine [cytosol] | several | 3.6.3.23, 3.A.1.5.- | THAL_RS03225 or THAL_RS00705 or THAL_RS02830 | -
rxn05545_c0: Dipeptide transport via ABC system (ala-thr) | H2O [cytosol] + ATP [cytosol] + ala-L-Thr-L [extracellular space] => ADP [cytosol] + Phosphate [cytosol] + H+ [cytosol] + ala-L-Thr-L [cytosol] | several | 3.A.1.5.- | THAL_RS03225 or THAL_RS00705 or THAL_RS02830 | -
rxn05541_c0: Dipeptide transport via ABC system (ala-glu) | H2O [cytosol] + ATP [cytosol] + ala-L-glu-L [extracellular space] => ADP [cytosol] + Phosphate [cytosol] + H+ [cytosol] + ala-L-glu-L [cytosol] | several | 3.A.1.5.- | THAL_RS03225 or THAL_RS00705 or THAL_RS02830 | -
rxn05539_c0: oligopeptide-transporting ATPase | H2O [cytosol] + ATP [cytosol] + Cys-Gly [extracellular space] => ADP [cytosol] + Phosphate [cytosol] + H+ [cytosol] + Cys-Gly [cytosol] | several | 3.6.3.23, 3.A.1.5.- | THAL_RS03225 or THAL_RS00705 or THAL_RS02830 | -
rxn05466_c0: Ammonia transport via diffusion | NH3 [extracellular space] <=> NH3 [cytosol] | several | - | THAL_RS06680 | -
rxn05535_c0: oligopeptide-transporting ATPase | H2O [cytosol] + ATP [cytosol] + Gly-Met [extracellular space] => ADP [cytosol] + Phosphate [cytosol] + H+ [cytosol] + Gly-Met [cytosol] | several | 3.6.3.23, 3.A.1.5.- | THAL_RS03225 or THAL_RS00705 or THAL_RS02830 | -
rxn10113_c0: cytochrome oxidase bo3 (ubiquinol-8: 2.5 protons) | 0.5 O2 [cytosol] + 2.5 H+ [cytosol] + Ubiquinol-8 [cytosol] => H2O [cytosol] + 2.5 H+ [extracellular space] + Ubiquinone-8 [cytosol] | several | - | THAL_RS02305 and THAL_RS01830 and THAL_RS01835 | -
rxn05533_c0: oligopeptide-transporting ATPase | H2O [cytosol] + ATP [cytosol] + ala-L-asp-L [extracellular space] => ADP [cytosol] + Phosphate [cytosol] + H+ [cytosol] + ala-L-asp-L [cytosol] | several | 3.6.3.23, 3.A.1.5.- | THAL_RS03225 or THAL_RS00705 or THAL_RS02830 | -
rxn12850_c0: Gly-Phe ABC transporters | H2O [cytosol] + ATP [cytosol] + Gly-Phe [extracellular space] => ADP [cytosol] + Phosphate [cytosol] + H+ [cytosol] + Gly-Phe [cytosol] | several | 3.A.1.5.- | THAL_RS03225 or THAL_RS00705 or THAL_RS02830 | -
rxn12848_c0: Gly-Cys ABC transporters | H2O [cytosol] + ATP [cytosol] + Gly-Cys [extracellular space] => ADP [cytosol] + Phosphate [cytosol] + H+ [cytosol] + Gly-Cys [cytosol] | several | 3.A.1.5.- | THAL_RS03225 or THAL_RS00705 or THAL_RS02830 | -
rxn05547_c0: oligopeptide-transporting ATPase | H2O [cytosol] + ATP [cytosol] + Gly-Gln [extracellular space] => ADP [cytosol] + Phosphate [cytosol] + H+ [cytosol] + Gly-Gln [cytosol] | several | 3.6.3.23, 3.A.1.5.- | THAL_RS03225 or THAL_RS00705 or THAL_RS02830 | -
rxn05315_c0: ZN2t4 | Zn2+ [cytosol] + H+ [extracellular space] + K+ [extracellular space] <=> Zn2+ [extracellular space] + H+ [cytosol] + K+ [cytosol] | several | - | THAL_RS00880 | -
rxn12851_c0: Gly-Try ABC transporters | H2O [cytosol] + ATP [cytosol] + Gly-Tyr [extracellular space] => ADP [cytosol] + Phosphate [cytosol] + H+ [cytosol] + Gly-Tyr [cytosol] | several | 3.A.1.5.- | THAL_RS03225 or THAL_RS00705 or THAL_RS02830 | -
rxn05209_c0: Proton sodium antiport | H+ [cytosol] + Na+ [extracellular space] <=> H+ [extracellular space] + Na+ [cytosol] | several | - | THAL_RS03885 or THAL_RS03885 | -
rxn10474_c0: cobalt transport in/out via permease (no H+) | Co2+ [cytosol] <=> Co2+ [extracellular space] | several | - | THAL_RS00400 | -
rxn05544_c0: oligopeptide-transporting ATPase | H2O [cytosol] + ATP [cytosol] + Ala-Leu [extracellular space] => ADP [cytosol] + Phosphate [cytosol] + H+ [cytosol] + Ala-Leu [cytosol] | several | 3.6.3.23, 3.A.1.5.- | THAL_RS03225 or THAL_RS00705 or THAL_RS02830 | -
rxn05517_c0: cadminum transport out via antiport | H+ [extracellular space] + K+ [extracellular space] + Cd2+ [cytosol] <=> H+ [cytosol] + K+ [cytosol] + Cd2+ [extracellular space] | several | - | THAL_RS00880 | -
rxn05537_c0: oligopeptide-transporting ATPase | H2O [cytosol] + ATP [cytosol] + gly-asp-L [extracellular space] => ADP [cytosol] + Phosphate [cytosol] + H+ [cytosol] + gly-asp-L [cytosol] | several | 3.6.3.23 | THAL_RS03225 or THAL_RS00705 or THAL_RS02830 | -
rxn05538_c0: Dipeptide transport via ABC system (gly-pro-L) | H2O [cytosol] + ATP [cytosol] + gly-pro-L [extracellular space] => ADP [cytosol] + Phosphate [cytosol] + H+ [cytosol] + gly-pro-L [cytosol] | several | 3.A.1.5.- | THAL_RS03225 or THAL_RS00705 or THAL_RS02830 | -
rxn05651_c0: sulfate transport in via proton symport | Sulfate [extracellular space] + H+ [extracellular space] <=> Sulfate [cytosol] + H+ [cytosol] | several | 2.A.53.-.- | THAL_RS02585 | -
rxn10043_c0: cytochrome-c oxidase (H+/e- = 2) | 0.5 O2 [cytosol] + 6 H+ [cytosol] + 2 Cytochrome c2+ [cytosol] <=> H2O [cytosol] + 4 H+ [extracellular space] + 2 Cytochrome c3+ [cytosol] | several | 1.9.3.1 | THAL_RS07655 and THAL_RS07960 and THAL_RS07660 and THAL_RS07975 and THAL_RS07645 | -
rxn12849_c0: Gly-Leu ABC transporters | H2O [cytosol] + ATP [cytosol] + Gly-Leu [extracellular space] => ADP [cytosol] + Phosphate [cytosol] + H+ [cytosol] + Gly-Leu [cytosol] | several | 3.A.1.5.- | THAL_RS03225 or THAL_RS00705 or THAL_RS02830 | -
rxn05468_c0: O2 transport via diffusion | O2 [extracellular space] <=> O2 [cytosol] | several | - | - | -
rxn05534_c0: Dipeptide transport via ABC system (gly-glu) | H2O [cytosol] + ATP [cytosol] + gly-glu-L [extracellular space] => ADP [cytosol] + Phosphate [cytosol] + H+ [cytosol] + gly-glu-L [cytosol] | several | - | THAL_RS03225 or THAL_RS00705 or THAL_RS02830 | -
rxn05540_c0: oligopeptide-transporting ATPase | H2O [cytosol] + ATP [cytosol] + Ala-Gln [extracellular space] => ADP [cytosol] + Phosphate [cytosol] + H+ [cytosol] + Ala-Gln [cytosol] | several | 3.6.3.23, 3.A.1.5.- | THAL_RS03225 or THAL_RS00705 or THAL_RS02830 | -
rxn05536_c0: Dipeptide transport via ABC system (met-ala) | H2O [cytosol] + ATP [cytosol] + met-L-ala-L [extracellular space] => ADP [cytosol] + Phosphate [cytosol] + H+ [cytosol] + met-L-ala-L [cytosol] | several | 3.A.1.5.- | THAL_RS03225 or THAL_RS00705 or THAL_RS02830 | -
rxn05546_c0: Dipeptide transport via ABC system (gly-asn) | H2O [cytosol] + ATP [cytosol] + gly-asn-L [extracellular space] => ADP [cytosol] + Phosphate [cytosol] + H+ [cytosol] + gly-asn-L [cytosol] | several | 3.A.1.5.- | THAL_RS03225 or THAL_RS00705 or THAL_RS02830 | -
rxn05543_c0: oligopeptide-transporting ATPase | H2O [cytosol] + ATP [cytosol] + Ala-His [extracellular space] => ADP [cytosol] + Phosphate [cytosol] + H+ [cytosol] + Ala-His [cytosol] | several | 3.6.3.23, 3.A.1.5.- | THAL_RS03225 or THAL_RS00705 or THAL_RS02830 | -
rxn05467_c0: CO2 transporter via diffusion | CO2 [extracellular space] <=> CO2 [cytosol] | several | - | - | -
rxn10473_c0: chlorideion transport out via diffusion | Cl- [extracellular space] => Cl- [cytosol] | several | - | - | -
rxn10481_c0: Copper transport via ABC system | H2O [cytosol] + ATP [cytosol] + Cu2+ [extracellular space] => ADP [cytosol] + Phosphate [cytosol] + Cu2+ [cytosol] + H+ [cytosol] | several | - | THAL_RS00990 | -
rxn05528_c0: Copper-transporting ATPase | H2O [cytosol] + ATP [cytosol] + Cu2+ [cytosol] => ADP [cytosol] + Phosphate [cytosol] + Cu2+ [extracellular space] + H+ [cytosol] | several | 3.6.3.-, 3.6.3.4, 3.A.3.-.- | THAL_RS00990 | -
rxn10571_c0: Mg2+-importing ATPase | H2O [cytosol] + ATP [cytosol] + Mg [extracellular space] => ADP [cytosol] + Phosphate [cytosol] + H+ [cytosol] + Mg [cytosol] | several | 3.6.3.2, 7.2.2.m | - | -
rxn05616_c0: magnesium transport in/out via permease (no H+) | Mg [cytosol] <=> Mg [extracellular space] | several | 1.A.35.-.- | THAL_RS00400 | -